Reactions with no subsystem in Listeria monocytogenes EGD (part 1 of 4)
Subsystem of Listeria_monocytogenes_EGD-e_SEED_model (yw595/SEED), a genome-scale metabolic model of Listeria monocytogenes EGD. It holds 587 reactions and 318 genes.

1. FE3t4 (rxn05292)
   fe3 [extracellular] => fe3 [cytosol]
   Genes: peg.363 and peg.364

2. Fe(II):oxygen oxidoreductase (rxn00056), EC 1.16.3.1
   O2 + 4 H+ + 4 Fe2+ <=> 2 H2O + 4 fe3  (cytosol)
   Genes: peg.935

3. Biomass (bio00023)
   35.2379 H2O + 40.0531 ATP + 0.0101968 NAD + 0.0101968 NADP + 0.0101968 CoA + 0.0101968 FAD + 0.0101968 Pyridoxal phosphate + 0.0101968 S-Adenosyl-L-methionine + 0.303346 L-Glutamate + 0.0101968 Heme + 0.0101968 Mn2+ + 0.475734 Glycine + 0.0101968 Zn2+ + 0.310965 L-Alanine + 0.0655116 GTP + 0.376206 L-Lysine + 0.172388 L-Aspartate + 0.0101968 GSH + 0.0101968 Sulfate + 0.224771 L-Arginine + 0.0403616 CTP + 0.303346 L-Glutamine + 0.251915 L-Serine + 0.0101968 TPP + 0.0101968 Cu2+ + 0.13191 L-Methionine + 0.0436068 UTP + 0.0101968 Ca2+ + 0.0633359 L-Tryptophan + 0.20477 L-Phenylalanine + 0.129053 L-Tyrosine + 0.0661932 L-Cysteine + 0.0101968 Tetrahydrofolate + 0.0101968 Cl- + 0.403826 L-Leucine + 0.0122216 dATP + 0.0101968 Putrescine + 0.095242 L-Histidine + 0.18715 L-Proline + 0.172388 L-Asparagine + 0.0101968 Co2+ + 0.357634 L-Valine + 0.217152 L-Threonine + 0.0101968 Calomide + 0.0101968 10-Formyltetrahydrofolate + 0.0101968 K+ + 0.0101968 Riboflavin + 0.00748463 dGTP + 0.0101968 Mg_Mg + 0.0101968 Spermidine + 0.314298 L-Isoleucine + 0.0101968 5-Methyltetrahydrofolate + 0.00748463 dCTP + 0.0122216 TTP + 0.00185936 Bactoprenyl diphosphate + 0.0101968 Fe2+ + 0.0101968 fe3 + 0.00185936 tcam + 0.0101968 ACP + 0.0101968 2-Demethylmenaquinone 8 + 0.0101968 Menaquinone 8 + 0.00185936 Peptidoglycan polymer (n subunits) + 0.00185936 glycerol teichoic acid (n=45), linked, unsubstituted + 0.00185936 glycerol teichoic acid (n=45), linked, D-ala substituted + 0.00185936 glycerol teichoic acid (n=45), linked, glucose substituted + 0.00185936 Stearoyllipoteichoic acid (n=24), linked, unsubstituted + 0.00185936 Isoheptadecanoyllipoteichoic acid (n=24), linked, unsubstituted + 0.00185936 Anteisoheptadecanoyllipoteichoic acid (n=24), linked, unsubstituted + 0.00185936 Stearoyllipoteichoic acid (n=24), linked, glucose substituted + 0.00185936 Isoheptadecanoyllipoteichoic acid (n=24), linked, glucose substituted + 0.00185936 Anteisoheptadecanoyllipoteichoic acid (n=24), linked, glucose substituted + 0.00185936 Stearoyllipoteichoic acid (n=24), linked, N-acetyl-D-glucosamine + 0.00185936 Isoheptadecanoyllipoteichoic acid (n=24), linked, N-acetyl-D-glucosamine + 0.00185936 Anteisoheptadecanoyllipoteichoic acid (n=24), linked, N-acetyl-D-glucosamine + 0.00185936 Stearoyllipoteichoic acid (n=24), linked, D-alanine substituted + 0.00185936 Isoheptadecanoyllipoteichoic acid (n=24), linked, D-alanine substituted + 0.00185936 Anteisoheptadecanoyllipoteichoic acid (n=24), linked, D-alanine substituted + 0.017548 Stearoylcardiolipin (B. subtilis) + 0.017548 Isoheptadecanoylcardiolipin (B. subtilis) + 0.017548 Anteisoheptadecanoylcardiolipin (B. subtilis) + Protein biosynthesis + DNA replication + RNA transcription => 40 ADP + 39.9898 Phosphate + 0.16341 PPi + 40 H+ + 0.0101968 Dimethylbenzimidazole + 0.0101968 Cobinamide + Biomass + 0.0101968 apo-ACP + 0.00743743 Peptidoglycan polymer (n-1 subunits)  (cytosol)
   Genes: UNIVERSAL

4. Nicotinate-nucleotide:dimethylbenzimidazole (rxn02897), EC 2.4.2.21
   Nicotinate ribonucleotide + Dimethylbenzimidazole <=> H+ + Niacin + alpha-Ribazole 5'-phosphate  (cytosol)
   Genes: INITIALGAPFILLING

5. Nicotinate D-ribonucleoside:orthophosphate ribosyltransferase (rxn01647), EC 2.4.2.1
   Phosphate + Nicotinate D-ribonucleoside <=> Niacin + Ribose 1-phosphate  (cytosol)
   Genes: (peg.1848) or (peg.1944)

6. Uridine:orthophosphate ribosyltransferase (rxn01366), EC 2.4.2.3
   Phosphate + H+ + Uridine <=> Uracil + Ribose 1-phosphate  (cytosol)
   Genes: peg.1984

7. Uracil ion-coupled transport (rxn05197), EC 2.A.40.-.-
   H+ [extracellular] + Uracil [extracellular] <=> H+ [cytosol] + Uracil [cytosol]
   Genes: (peg.1831) or (peg.452)

8. N-Ribosylnicotinamide:orthophosphate ribosyltransferase (rxn01646), EC 2.4.2.1
   Phosphate + N-Ribosylnicotinamide <=> Nicotinamide + Ribose 1-phosphate  (cytosol)
   Genes: (peg.1848) or (peg.1944)

9. [Acyl-carrier-protein] 4'-pantetheine-phosphohydrolase (rxn06022), EC 3.1.4.14
   H2O + ACP <=> Phosphopantetheine + apo-ACP  (cytosol)
   Genes: GAPFILLING

10. Teichoic acid (glucose substituted) export (rxn10195), EC 3.6.3.40
   Prenol-45n teichoic acid-glucose substituted + Peptidoglycan polymer (n-1 subunits) <=> Undecaprenylphosphate + glycerol teichoic acid (n=45), linked, glucose substituted  (cytosol)
   Genes: peg.1066 and peg.1067

11. Teichoic acid (unsubstituted) export (rxn10194), EC 3.6.3.40
   Prenol-45n teichoic acid + Peptidoglycan polymer (n-1 subunits) <=> Undecaprenylphosphate + glycerol teichoic acid (n=45), linked, unsubstituted  (cytosol)
   Genes: peg.1066 and peg.1067

12. UDPMurAc(oyl-L-Ala-D-gamma-Glu-L-Lys-D-Ala-D-Ala):undecaprenyl- (rxn03903), EC 2.7.8.13
   Undecaprenylphosphate + UDPMurAc(oyl-L-Ala-D-gamma-Glu-L-Lys-D-Ala-D-Ala) <=> UMP + MurAc(oyl-L-Ala-D-gamma-Glu-L-Lys-D-Ala-D-Ala)-diphospho- undecaprenol  (cytosol)
   Genes: peg.2028

13. dCTP:uridine 5'-phosphotransferase (rxn01674), EC 2.7.1.48
   Uridine + dCTP <=> UMP + dCDP  (cytosol)
   Genes: peg.1489

14. dATP:uridine 5'-phosphotransferase (rxn01129), EC 2.7.1.48
   dATP + Uridine <=> UMP + dADP  (cytosol)
   Genes: peg.1489

15. dGTP:uridine 5'-phosphotransferase (rxn01370), EC 2.7.1.48
   dGTP + Uridine <=> UMP + dGDP  (cytosol)
   Genes: peg.1489

16. ATP:nucleoside-phosphate phosphotransferase (rxn00119), EC 2.7.4.4
   ATP + UMP <=> ADP + UDP  (cytosol)
   Genes: peg.1305

17. dTTP:uridine 5'-phosphotransferase (rxn01516), EC 2.7.1.48
   Uridine + TTP <=> UMP + dTDP  (cytosol)
   Genes: peg.1489

18. ATP:uridine 5'-phosphotransferase (rxn00709), EC 2.7.1.48
   ATP + Uridine <=> ADP + UMP  (cytosol)
   Genes: peg.1489

19. ITP:uridine 5'-phosphotransferase (rxn00715), EC 2.7.1.48
   ITP + Uridine <=> IDP + UMP  (cytosol)
   Genes: peg.1489

20. ITP:cytidine 5'-phosphotransferase (rxn00707), EC 2.7.1.48
   ITP + Cytidine <=> CMP + IDP  (cytosol)
   Genes: peg.1930

21. UDP-N-acetylglucosamine:undecaprenylphosphate N-acetylglucosamine -1-phosphate transferase (rxn08040), EC 2.7.8.33
   UDP-N-acetylglucosamine + Undecaprenylphosphate <=> UMP + Undecaprenyl diphospho N-acetyl-glucosamine  (cytosol)
   Genes: (peg.2509) or (peg.951)

22. GTP:uridine 5'-phosphotransferase (rxn00713), EC 2.7.1.48
   GTP + Uridine <=> GDP + UMP  (cytosol)
   Genes: peg.1489

23. UTP:uridine 5'-phosphotransferase (rxn00712), EC 2.7.1.48
   UTP + Uridine <=> UDP + UMP  (cytosol)
   Genes: peg.1489

24. UDPMurAc(oyl-L-Ala-D-gamma-Glu-L-Lys-D-Ala-D-Ala):undecaprenyl- (rxn03904), EC 2.7.8.13
   Undecaprenylphosphate + UDP-N-acetylmuramoyl-L-alanyl-D-glutamyl-6-carboxy-L-lysyl-D-alanyl- D-alanine <=> UMP + Undecaprenyl-diphospho-N-acetylmuramoyl-L-alanyl-D-glutamyl-meso-2-6-diaminopimeloyl-D-alanyl-D-alanine  (cytosol)
   Genes: peg.2028

25. dUTP:uridine 5'-phosphotransferase (rxn01679), EC 2.7.1.48
   Uridine + dUTP <=> UMP + dUDP  (cytosol)
   Genes: peg.1489

26. TECA4S (rxn10197)
   H2O + 30 UDP-glucose + 30 UDP-N-acetyl-D-galactosamine <=> 30 UDP + 30 UMP + tcam  (cytosol)
   Genes: INITIALGAPFILLING

27. dUTP:cytidine 5'-phosphotransferase (rxn01706), EC 2.7.1.48
   dUTP + Cytidine <=> CMP + dUDP  (cytosol)
   Genes: peg.1489

28. ATP:dTMP phosphotransferase (rxn01517), EC 2.7.4.4
   ATP + dUMP <=> ADP + dUDP  (cytosol)
   Genes: peg.1305

29. UDP-N-acetylglucosamine-N-acetylmuramyl-(pentapeptide)pyrophosphoryl-undecaprenol N-acetylglucosamine transferase (rxn03408), EC 2.4.1.227
   UDP-N-acetylglucosamine + Undecaprenyl-diphospho-N-acetylmuramoyl-L-alanyl-D-glutamyl-meso-2-6-diaminopimeloyl-D-alanyl-D-alanine <=> UDP + Undecaprenyl-diphospho-N-acetylmuramoyl--N-acetylglucosamine-L-ala-D-glu-meso-2-6-diaminopimeloyl-D-ala-D-ala  (cytosol)
   Genes: peg.2026

30. Peptidoglycan subunit synthesis (rxn10199)
   Undecaprenyl-diphospho-N-acetylmuramoyl--N-acetylglucosamine-L-ala-D-glu-meso-2-6-diaminopimeloyl-D-ala-D-ala + Peptidoglycan polymer (n-1 subunits) <=> Bactoprenyl diphosphate + Peptidoglycan polymer (n subunits)  (cytosol)
   Genes: (peg.1883) or (peg.2220)

31. Undecaprenyl-diphosphate phosphohydrolase (rxn03901), EC 3.6.1.27
   H2O + Bactoprenyl diphosphate => Phosphate + H+ + Undecaprenylphosphate  (cytosol)
   Genes: INITIALGAPFILLING

32. Teichoic acid (D-alanine substituted) export (rxn10196), EC 3.6.3.40
   Prenol-45n teichoic acid-alanine substituted + Peptidoglycan polymer (n-1 subunits) <=> Undecaprenylphosphate + glycerol teichoic acid (n=45), linked, D-ala substituted  (cytosol)
   Genes: peg.1066 and peg.1067

33. Undecaprenyl-diphospho-N-acetylmuramoyl-(N-acetylglucosamine)- (rxn03409), EC 6.3.1.2
   ATP + NH3 + Undecaprenyl-diphospho-N-acetylmuramoyl--N-acetylglucosamine-L-ala-D-glu-meso-2-6-diaminopimeloyl-D-ala-D-ala => ADP + Phosphate + H+ + Undecaprenyl-diphospho-N-acetylmuramoyl-(N-acetylglucosamine)-L-alanyl-D-glutaminyl-meso-2,6-diaminopimeloyl-D-alanyl-D-alanine  (cytosol)
   Genes: peg.1291

34. UDP-N-acetyl-D-mannosamine:N-acetyl-beta-D- (rxn03852), EC 2.4.1.187
   UDP-N-acetyl-D-mannosamine + Undecaprenyl diphospho N-acetyl-glucosamine <=> UDP + N-Acetyl-beta-D-mannosaminyl-1,4-N-acetyl-D- glucosaminyldiphosphoundecaprenol  (cytosol)
   Genes: peg.2511

35. CDP-glycerol:poly(glycerophosphate) glycerophosphotransferase (rxn10192), EC 2.7.8.12
   45 CDPglycerol + N-Acetyl-beta-D-mannosaminyl-1,4-N-acetyl-D- glucosaminyldiphosphoundecaprenol <=> 45 CMP + Prenol-45n teichoic acid  (cytosol)
   Genes: peg.1080

36. D-alanine-poly(phosphoribitol) ligase (rxn10191), EC 6.1.1.13
   45 ATP + 45 D-Alanine + Prenol-45n teichoic acid => 45 PPi + 45 AMP + Prenol-45n teichoic acid-alanine substituted  (cytosol)
   Genes: peg.963 and peg.964 and peg.965 and peg.966

37. Poly(glycerol-phosphate) alpha-glucosyltransferase (rxn10193), EC 2.4.1.52
   45 UDP-glucose + Prenol-45n teichoic acid <=> 45 UDP + Prenol-45n teichoic acid-glucose substituted  (cytosol)
   Genes: INITIALGAPFILLING

38. NAD kinase (dTTP) (rxn10060), EC 2.7.1.23
   NAD + TTP <=> NADP + dTDP  (cytosol)
   Genes: peg.960

39. dTTP:cytidine 5'-phosphotransferase (rxn01515), EC 2.7.1.48
   TTP + Cytidine <=> CMP + dTDP  (cytosol)
   Genes: peg.1489

40. ATP:nucleoside-diphosphate phosphatransferase (rxn01353), EC 2.7.4.6
   ATP + dGDP <=> ADP + dGTP  (cytosol)
   Genes: peg.1920

41. dGTP:cytidine 5'-phosphotransferase (rxn01510), EC 2.7.1.48
   dGTP + Cytidine <=> CMP + dGDP  (cytosol)
   Genes: peg.1489

42. guanylate kinase (GMP:dATP) (rxn09562), EC 2.7.4.8
   dATP + GMP <=> GDP + dADP  (cytosol)
   Genes: peg.1819

43. dATP:cytidine 5'-phosphotransferase (rxn01128), EC 2.7.1.48
   dATP + Cytidine <=> CMP + dADP  (cytosol)
   Genes: peg.1489

44. ATP:nucleoside-diphosphate phosphatransferase (rxn00839), EC 2.7.4.6
   ATP + dADP <=> ADP + dATP  (cytosol)
   Genes: peg.1920

45. dCTP:cytidine 5'-phosphotransferase (rxn01705), EC 2.7.1.48
   dCTP + Cytidine <=> CMP + dCDP  (cytosol)
   Genes: peg.1489

46. UDP-N-acetylglucosamine-N-acetylmuramyl-(pentapeptide)pyrophosphoryl-undecaprenol N-acetylglucosamine transferase (rxn03933), EC 2.4.1.227
   UDP-N-acetylglucosamine + MurAc(oyl-L-Ala-D-gamma-Glu-L-Lys-D-Ala-D-Ala)-diphospho- undecaprenol <=> UDP + Undecaprenyl-diphospho-N-acetylmuramoyl-(N-acetylglucosamine)-L-alanyl-gamma-D-glutamyl-L-lysyl-D-alanyl-D-alanine  (cytosol)
   Genes: peg.2026

47. Undecaprenyl-diphospho-N-acetylmuramoyl-(N-acetylglucosamine)- (rxn03407), EC 6.3.1.2
   ATP + NH3 + Undecaprenyl-diphospho-N-acetylmuramoyl-(N-acetylglucosamine)-L-alanyl-gamma-D-glutamyl-L-lysyl-D-alanyl-D-alanine => ADP + Phosphate + H+ + Undecaprenyl-diphospho-N-acetylmuramoyl-(N-acetylglucosamine)-L-alanyl-D-isoglutaminyl-L-lysyl-D-alanyl-D-alanine  (cytosol)
   Genes: peg.1291

48. L-methionine S-oxide transport via ABC system (rxn05613)
   H2O [cytosol] + ATP [cytosol] + L-Methionine S-oxide [extracellular] => ADP [cytosol] + Phosphate [cytosol] + H+ [cytosol] + L-Methionine S-oxide [cytosol]
   Genes: (peg.2407 and peg.2408 and peg.2409) or (peg.281 and peg.282 and peg.283)

49. L-methionine:oxidized-thioredoxin S-oxidoreductase (rxn06077), EC 1.8.4.13
   H2O + L-Methionine + trdox <=> L-Methionine S-oxide + trdrd  (cytosol)
   Genes: peg.1852

50. Ribonucleotide reductase: GDP (rxn05233), EC 1.17.4.1
   GDP + trdrd => H2O + dGDP + trdox  (cytosol)
   Genes: peg.2145 and peg.2146

51. Ribonucleotide reductase: GTP (rxn05234), EC 1.17.4.2
   GTP + trdrd => H2O + dGTP + trdox  (cytosol)
   Genes: peg.277

52. Ribonucleotide reductase: ADP (rxn05231), EC 1.17.4.1
   ADP + trdrd => H2O + dADP + trdox  (cytosol)
   Genes: peg.2145 and peg.2146

53. 2'-Deoxycytidine diphosphate:oxidized-thioredoxin 2'-oxidoreductase (rxn06076), EC 1.17.4.1
   CDP + trdrd => H2O + dCDP + trdox  (cytosol)
   Genes: peg.2145 and peg.2146

54. Ribonucleotide reductase: ATP (rxn05232), EC 1.17.4.2
   ATP + trdrd => H2O + dATP + trdox  (cytosol)
   Genes: peg.277

55. 2'-Deoxyuridine 5'-diphosphate:oxidized-thioredoxin (rxn06075), EC 1.17.4.1
   UDP + trdrd => H2O + dUDP + trdox  (cytosol)
   Genes: peg.2145 and peg.2146

56. Ribonucleotide reductase: UTP (rxn05236), EC 1.17.4.2
   UTP + trdrd => H2O + dUTP + trdox  (cytosol)
   Genes: peg.277

57. hydrogen peroxide reductase (thioredoxin) (rxn09296), EC 1.11.1.-
   H2O2 + trdrd => 2 H2O + trdox  (cytosol)
   Genes: (peg.1225) or (peg.2819)

58. Ribonucleotide reductase: CTP (rxn05235), EC 1.17.4.2
   CTP + trdrd => H2O + dCTP + trdox  (cytosol)
   Genes: peg.277

59. APSPTi (rxn05256), EC 1.8.4.10
   APS + trdrd => AMP + Sulfite + trdox  (cytosol)
   Genes: GAPFILLING

60. hydrogen-sulfide:NADP+ oxidoreductase (rxn00623), EC 1.8.2.2
   3 NADPH + 4 H+ + Sulfite => 3 H2O + 3 NADP + H2S  (cytosol)
   Genes: GAPFILLING

61. Butyro-betaine ABC transport (rxn05193)
   H2O [cytosol] + ATP [cytosol] + Butyro-betaine [extracellular] => ADP [cytosol] + Phosphate [cytosol] + H+ [cytosol] + Butyro-betaine [cytosol]
   Genes: peg.1414

62. dCMP aminohydrolase (rxn01217), EC 3.5.4.12
   H2O + H+ + dCMP => NH3 + dUMP  (cytosol)
   Genes: peg.1475

63. 5'-nucleotidase (dUMP) (rxn01521), EC 3.1.3.5
   H2O + dUMP => Phosphate + H+ + Deoxyuridine  (cytosol)
   Genes: peg.2910

64. trans-4-Hydroxy-L-proline:NADP+ 5-oxidoreductase (rxn02358), EC 1.5.1.2
   NADP + trans-4-Hydroxy-L-proline <=> NADPH + H+ + 3-Hydroxy-L-1-pyrroline-5-carboxylate  (cytosol)
   Genes: peg.1379

65. trans-4-Hydroxy-L-proline:NAD+ 5-oxidoreductase (rxn02356), EC 1.5.1.2
   NAD + trans-4-Hydroxy-L-proline <=> NADH + H+ + 3-Hydroxy-L-1-pyrroline-5-carboxylate  (cytosol)
   Genes: peg.1379

66. Lysophospholipase L2 (2-acylglycerophosphoglycerol, n-C18:1) (rxn08851), EC 3.1.1.5
   H2O + 2-Acyl-sn-glycero-3-phosphoglycerol octadec-11-enoyl <=> H+ + Glycerophosphoglycerol + octadecenoate  (cytosol)
   Genes: peg.1250

67. Lysophospholipase L1 (2-acylglycerophosphoglycerol, n-C14:0) (periplasm) (rxn08811), EC 3.1.1.5
   H2O + 1-Acyl-sn-glycero-3-phosphoglycerol tetradecanoyl <=> H+ + Glycerophosphoglycerol + Myristic acid  (cytosol)
   Genes: peg.1250

68. Glycerophosphodiester phosphodiesterase (Glycerophosphoglycerol) (rxn08669), EC 3.1.4.46
   H2O + Glycerophosphoglycerol <=> Glycerol-3-phosphate + Glycerol  (cytosol)
   Genes: (peg.1284) or (peg.610)

69. glycerol-3-phosphate acyltransferase (C14:1) (rxn08548), EC 2.3.1.15
   Glycerol-3-phosphate + Tetradecenoyl-ACP => ACP + 1-tetradec-7-enoyl-sn-glycerol 3-phosphate  (cytosol)
   Genes: peg.1276 and peg.1801

70. 2-methylpropionyl-CoA:[acyl-carrier-protein] transferase (rxn05408), EC 2.3.1.0
   Isobutyryl-CoA + ACP <=> CoA + isobutyryl-ACP  (cytosol)
   Genes: peg.1800

71. 2-methylpropionyl-ACP:malonyl-[acyl-carrier-protein] C-acyltransferase (decarboxylating) (rxn05409), EC 2.3.1.0
   H+ + Malonyl-acyl-carrierprotein- + isobutyryl-ACP => CO2 + ACP + 4-methyl-3-oxo-pentanoyl-ACP  (cytosol)
   Genes: peg.2192 and peg.2193

72. 2-methylbutanoyl-CoA:[acyl-carrier-protein] transferase (rxn05358), EC 2.3.1.0
   2-Methylbutyryl-CoA + ACP <=> CoA + 2-methylbutyryl-ACP  (cytosol)
   Genes: peg.1800

73. 4-methyl-3-oxo-hexanoyl-ACP:malonyl-[acyl-carrier-protein] C-acyltransferase (decarboxylating) (rxn05359), EC 2.3.1.0
   H+ + Malonyl-acyl-carrierprotein- + 2-methylbutyryl-ACP => CO2 + ACP + 4-methyl-3-oxo-hexanoyl-ACP  (cytosol)
   Genes: peg.2192 and peg.2193

74. 3-methylbutanoyl-CoA:[acyl-carrier-protein] transferase (rxn05383), EC 2.3.1.0
   Isovaleryl-CoA + ACP <=> CoA + isovaleryl-ACP  (cytosol)
   Genes: peg.1800

75. 3-methylbutanoyl-ACP:malonyl-[acyl-carrier-protein] C-acyltransferase (decarboxylating) (rxn05384), EC 2.3.1.0
   H+ + Malonyl-acyl-carrierprotein- + isovaleryl-ACP => CO2 + ACP + 5-methyl-3-oxo-hexanoyl-ACP  (cytosol)
   Genes: peg.2192 and peg.2193

76. 14-methyl-pentadecanoyl-ACP:[acyl-carrier-protein] transferase (rxn05456), EC 2.3.1.0
   CoA + 14-methyl-pentadecanoyl-ACP <=> fa6coa + ACP  (cytosol)
   Genes: peg.1800

77. isohexadecanoyl-1-acylglycerol-3-phosphate O-acyltransferase (rxn10219), EC 2.3.1.51
   fa6coa + 1-isohexadecanoyl-sn-glycerol 3-phosphate => CoA + 1,2-diisohexadecanoyl-sn-glycerol 3-phosphate  (cytosol)
   Genes: peg.1639

78. isohexadecanoyl-phosphatidate cytidylyltransferase (rxn10225), EC 2.7.7.41
   CTP + 1,2-diisohexadecanoyl-sn-glycerol 3-phosphate <=> PPi + CDP-1,2-diisohexadecanoylglycerol  (cytosol)
   Genes: peg.1308

79. isohexadecanoyl-CDPdiacylglycerol:sn-glycerol-3-phosphate 3-phosphatidyltransferase (rxn10264), EC 2.7.8.5
   Glycerol-3-phosphate + CDP-1,2-diisohexadecanoylglycerol <=> CMP + Diisohexadecanoylphosphatidylglycerophosphate  (cytosol)
   Genes: peg.1388

80. isohexadecanoyl-Diacylglycerol kinase (rxn10258), EC 2.7.1.107
   ATP + 1,2-Diisohexadecanoyl-sn-glycerol <=> ADP + 1,2-diisohexadecanoyl-sn-glycerol 3-phosphate  (cytosol)
   Genes: peg.1456

81. isohexadecanoyl-glycerol-3-phosphate O-acyltransferase (rxn10210), EC 2.3.1.15
   Glycerol-3-phosphate + fa6coa => CoA + 1-isohexadecanoyl-sn-glycerol 3-phosphate  (cytosol)
   Genes: peg.1276 and peg.1801

82. 12-methyl-tridecanoyl-ACP:[acyl-carrier-protein] transferase (rxn05455), EC 2.3.1.0
   CoA + 12-methyl-tridecanoyl-ACP <=> fa1coa + ACP  (cytosol)
   Genes: peg.1800

83. isotetradecanoyl-glycerol-3-phosphate O-acyltransferase (rxn10207), EC 2.3.1.15
   Glycerol-3-phosphate + fa1coa => CoA + 1-isotetradecanoyl-sn-glycerol 3-phosphate  (cytosol)
   Genes: peg.1276 and peg.1801

84. isotetradecanoyl-1-acylglycerol-3-phosphate O-acyltransferase (rxn10216), EC 2.3.1.51
   fa1coa + 1-isotetradecanoyl-sn-glycerol 3-phosphate => CoA + 1,2-diisotetradecanoyl-sn-glycerol 3-phosphate  (cytosol)
   Genes: peg.1639

85. isotetradecanoyl-Diacylglycerol kinase (rxn10255), EC 2.7.1.107
   ATP + 1,2-Diisotetradecanoyl-sn-glycerol <=> ADP + 1,2-diisotetradecanoyl-sn-glycerol 3-phosphate  (cytosol)
   Genes: peg.1456

86. isotetradecanoyl-phosphatidate cytidylyltransferase (rxn10222), EC 2.7.7.41
   CTP + 1,2-diisotetradecanoyl-sn-glycerol 3-phosphate <=> PPi + CDP-1,2-diisotetradecanoylglycerol  (cytosol)
   Genes: peg.1308

87. isotetradecanoyl-CDPdiacylglycerol:sn-glycerol-3-phosphate 3-phosphatidyltransferase (rxn10261), EC 2.7.8.5
   Glycerol-3-phosphate + CDP-1,2-diisotetradecanoylglycerol <=> CMP + Diisotetradecanoylphosphatidylglycerophosphate  (cytosol)
   Genes: peg.1388

88. tetradecanoyl-ACP:[acyl-carrier-protein] transferase (rxn05457), EC 2.3.1.1
   CoA + Myristoyl-ACP <=> Myristoyl-CoA + ACP  (cytosol)
   Genes: peg.1800

89. myristoyl-glycerol-3-phosphate O-acyltransferase (rxn10203), EC 2.3.1.15
   Glycerol-3-phosphate + Myristoyl-CoA => CoA + 1-tetradecanoyl-sn-glycerol 3-phosphate  (cytosol)
   Genes: peg.1276 and peg.1801

90. Lysophospholipase L1 (2-acylglycerophosphotidate, n-C14:0) (periplasm) (rxn08797), EC 3.1.1.5
   H2O + 1-tetradecanoyl-sn-glycerol 3-phosphate <=> H+ + Glycerol-3-phosphate + Myristic acid  (cytosol)
   Genes: peg.1250

91. glycerol-3-phosphate acyltransferase (C12:0) (rxn08546), EC 2.3.1.15
   Glycerol-3-phosphate + Dodecanoyl-ACP => ACP + 1-dodecanoyl-sn-glycerol 3-phosphate  (cytosol)
   Genes: peg.1276 and peg.1801

92. hexadecanoyl-ACP:[acyl-carrier-protein] transferase (rxn05458), EC 2.3.1.2
   CoA + hexadecanoyl-acp <=> Palmitoyl-CoA + ACP  (cytosol)
   Genes: peg.1800

93. palmitoyl-glycerol-3-phosphate O-acyltransferase (rxn10202), EC 2.3.1.15
   Glycerol-3-phosphate + Palmitoyl-CoA => CoA + 1-hexadecanoyl-sn-glycerol 3-phosphate  (cytosol)
   Genes: peg.1276 and peg.1801

94. Lysophospholipase L1 (2-acylglycerophosphotidate, n-C16:0) (periplasm) (rxn08799), EC 3.1.1.5
   H2O + 1-hexadecanoyl-sn-glycerol 3-phosphate <=> H+ + Glycerol-3-phosphate + Palmitate  (cytosol)
   Genes: peg.1250

95. Phosphatidylglycerol synthase (n-C16:1) (rxn09112), EC 2.7.8.5
   Glycerol-3-phosphate + CDP-1,2-dihexadec-9-enoylglycerol <=> CMP + Phosphatidylglycerophosphate dihexadec-9-enoyl  (cytosol)
   Genes: peg.1388

96. Lysophospholipase L1 (2-acylglycerophosphotidate, n-C16:1) (periplasm) (rxn08800), EC 3.1.1.5
   H2O + 1-hexadec-9-enoyl-sn-glycerol 3-phosphate <=> H+ + Glycerol-3-phosphate + hexadecenoate  (cytosol)
   Genes: peg.1250

97. anteisopentadecanoyl-glycerol-3-phosphate O-acyltransferase (rxn10209), EC 2.3.1.15
   Glycerol-3-phosphate + fa4coa => CoA + 1-anteisopentadecanoyl-sn-glycerol 3-phosphate  (cytosol)
   Genes: peg.1276 and peg.1801

98. anteisopentadecanoyl-1-acylglycerol-3-phosphate O-acyltransferase (rxn10218), EC 2.3.1.51
   fa4coa + 1-anteisopentadecanoyl-sn-glycerol 3-phosphate => CoA + 1,2-dianteisopentadecanoyl-sn-glycerol 3-phosphate  (cytosol)
   Genes: peg.1639

99. anteisopentadecanoyl-Diacylglycerol kinase (rxn10257), EC 2.7.1.107
   ATP + 1,2-Dianteisopentadecanoyl-sn-glycerol <=> ADP + 1,2-dianteisopentadecanoyl-sn-glycerol 3-phosphate  (cytosol)
   Genes: peg.1456

100. anteisopentadecanoyl-phosphatidate cytidylyltransferase (rxn10224), EC 2.7.7.41
   CTP + 1,2-dianteisopentadecanoyl-sn-glycerol 3-phosphate <=> PPi + CDP-1,2-dianteisopentadecanoylglycerol  (cytosol)
   Genes: peg.1308

101. anteisopentadecanoyl-CDPdiacylglycerol:sn-glycerol-3-phosphate 3-phosphatidyltransferase (rxn10263), EC 2.7.8.5
   Glycerol-3-phosphate + CDP-1,2-dianteisopentadecanoylglycerol <=> CMP + Dianteisopentadecanoylphosphatidylglycerophosphate  (cytosol)
   Genes: peg.1388

102. Lysophospholipase L2 (2-acylglycerophosphotidate, n-C18:1) (rxn08823), EC 3.1.1.5
   H2O + 2-octadec-11-enoyl-sn-glycerol 3-phosphate <=> H+ + Glycerol-3-phosphate + octadecenoate  (cytosol)
   Genes: peg.1250

103. Lysophospholipase L2 (2-acylglycerophosphotidate, n-C14:1) (rxn08819), EC 3.1.1.5
   H2O + 2-tetradec-7-enoyl-sn-glycerol 3-phosphate <=> H+ + Glycerol-3-phosphate + tetradecenoate  (cytosol)
   Genes: peg.1250

104. Phosphatidylglycerol synthase (n-C18:0) (rxn09113), EC 2.7.8.5
   Glycerol-3-phosphate + CDP-1,2-dioctadecanoylglycerol <=> CMP + Phosphatidylglycerophosphate dioctadecanoyl  (cytosol)
   Genes: peg.1388

105. phosphatidylglycerol phosphate phosphatase (n-C18:0) (rxn09106), EC 3.1.3.27
   H2O + Phosphatidylglycerophosphate dioctadecanoyl => Phosphate + H+ + Phosphatidylglycerol dioctadecanoyl  (cytosol)
   Genes: GAPFILLING

106. stearoyl-cardiolipin synthase (rxn10336)
   2 Phosphatidylglycerol dioctadecanoyl <=> Glycerol + Stearoylcardiolipin (B. subtilis)  (cytosol)
   Genes: (peg.2493) or (peg.8)

107. isohexadecanoyl-cardiolipin synthase (rxn10342)
   2 Diisohexadecanoylphosphatidylglycerol <=> Glycerol + Isohexadecanoylcardiolipin (B. subtilis)  (cytosol)
   Genes: (peg.2493) or (peg.8)

108. anteisoheptadecanoyl-cardiolipin synthase (rxn10338)
   2 Dianteisoheptadecanoylphosphatidylglycerol <=> Glycerol + Anteisoheptadecanoylcardiolipin (B. subtilis)  (cytosol)
   Genes: (peg.2493) or (peg.8)

109. anteisopentadecanoyl-cardiolipin synthase (rxn10341)
   2 Dianteisopentadecanoylphosphatidylglycerol <=> Glycerol + Anteisopentadecanoylcardiolipin (B. subtilis)  (cytosol)
   Genes: (peg.2493) or (peg.8)

110. isopentadecanoyl-cardiolipin synthase (rxn10340)
   2 Diisopentadecanoylphosphatidylglycerol <=> Glycerol + Isopentadecanoylcardiolipin (B. subtilis)  (cytosol)
   Genes: (peg.2493) or (peg.8)

111. isotetradecanoyl-cardiolipin synthase (rxn10339)
   2 Diisotetradecanoylphosphatidylglycerol <=> Glycerol + Isotetradecanoylcardiolipin (B. subtilis)  (cytosol)
   Genes: (peg.2493) or (peg.8)

112. glycerol transport in/out via diffusion reversible (rxn05581)
   Glycerol [cytosol] <=> Glycerol [extracellular]
   Genes: (peg.1159) or (peg.1531)

113. myristoyl-cardiolipin synthase (rxn10335)
   2 Phosphatidylglycerol ditetradecanoyl <=> Glycerol + Myristoylcardiolipin (B. subtilis)  (cytosol)
   Genes: (peg.2493) or (peg.8)

114. palmitoyl-cardiolipin synthase (rxn10334)
   2 Phosphatidylglycerol dihexadecanoyl <=> Glycerol + Palmitoylcardiolipin (B. subtilis)  (cytosol)
   Genes: (peg.2493) or (peg.8)

115. isoheptadecanoyl-cardiolipin synthase (rxn10337)
   2 Diisoheptadecanoylphosphatidylglycerol <=> Glycerol + Isoheptadecanoylcardiolipin (B. subtilis)  (cytosol)
   Genes: (peg.2493) or (peg.8)

116. glycerol-3-phosphate acyltransferase (C18:0) (rxn08551), EC 2.3.1.15
   Glycerol-3-phosphate + Octadecanoyl-ACP => ACP + 1-octadecanoyl-sn-glycerol 3-phosphate  (cytosol)
   Genes: peg.1276 and peg.1801

117. 13-methyl-tetra-decanoyl-ACP:[acyl-carrier-protein] transferase (rxn05453), EC 2.3.1.0
   CoA + 13-methyl-tetra-decanoyl-ACP <=> fa3coa + ACP  (cytosol)
   Genes: peg.1800

118. isopentadecanoyl-1-acylglycerol-3-phosphate O-acyltransferase (rxn10217), EC 2.3.1.51
   fa3coa + 1-isopentadecanoyl-sn-glycerol 3-phosphate => CoA + 1,2-diisopentadecanoyl-sn-glycerol 3-phosphate  (cytosol)
   Genes: peg.1639

119. isopentadecanoyl-Diacylglycerol kinase (rxn10256), EC 2.7.1.107
   ATP + 1,2-Diisopentadecanoyl-sn-glycerol <=> ADP + 1,2-diisopentadecanoyl-sn-glycerol 3-phosphate  (cytosol)
   Genes: peg.1456

120. isopentadecanoyl-phosphatidate cytidylyltransferase (rxn10223), EC 2.7.7.41
   CTP + 1,2-diisopentadecanoyl-sn-glycerol 3-phosphate <=> PPi + CDP-1,2-diisopentadecanoylglycerol  (cytosol)
   Genes: peg.1308

121. isopentadecanoyl-CDPdiacylglycerol:sn-glycerol-3-phosphate 3-phosphatidyltransferase (rxn10262), EC 2.7.8.5
   Glycerol-3-phosphate + CDP-1,2-diisopentadecanoylglycerol <=> CMP + Diisopentadecanoylphosphatidylglycerophosphate  (cytosol)
   Genes: peg.1388

122. isopentadecanoyl-glycerol-3-phosphate O-acyltransferase (rxn10208), EC 2.3.1.15
   Glycerol-3-phosphate + fa3coa => CoA + 1-isopentadecanoyl-sn-glycerol 3-phosphate  (cytosol)
   Genes: peg.1276 and peg.1801

123. 14-methyl-hexa-decanoyl-ACP:[acyl-carrier-protein] transferase (rxn05452), EC 2.3.1.0
   CoA + 14-methyl-hexa-decanoyl-ACP <=> fa12coa + ACP  (cytosol)
   Genes: peg.1800

124. anteisoheptadecanoyl-1-acylglycerol-3-phosphate O-acyltransferase (rxn10215), EC 2.3.1.51
   fa12coa + 1-anteisoheptadecanoyl-sn-glycerol 3-phosphate => CoA + 1,2-dianteisoheptadecanoyl-sn-glycerol 3-phosphate  (cytosol)
   Genes: peg.1639

125. anteisoheptadecanoyl-Diacylglycerol kinase (rxn10254), EC 2.7.1.107
   ATP + 1,2-Dianteisoheptadecanoyl-sn-glycerol <=> ADP + 1,2-dianteisoheptadecanoyl-sn-glycerol 3-phosphate  (cytosol)
   Genes: peg.1456

126. anteisoheptadecanoyl-phosphatidate cytidylyltransferase (rxn10221), EC 2.7.7.41
   CTP + 1,2-dianteisoheptadecanoyl-sn-glycerol 3-phosphate <=> PPi + CDP-1,2-dianteisoheptadecanoylglycerol  (cytosol)
   Genes: peg.1308

127. anteisoheptadecanoyl-CDPdiacylglycerol:sn-glycerol-3-phosphate 3-phosphatidyltransferase (rxn10260), EC 2.7.8.5
   Glycerol-3-phosphate + CDP-1,2-dianteisoheptadecanoylglycerol <=> CMP + Dianteisoheptadecanoylphosphatidylglycerophosphate  (cytosol)
   Genes: peg.1388

128. anteisoheptadecanoyl-Phosphatidylglycerophosphate phosphohydrolase (rxn10266), EC 3.1.3.27
   H2O + Dianteisoheptadecanoylphosphatidylglycerophosphate => Phosphate + H+ + Dianteisoheptadecanoylphosphatidylglycerol  (cytosol)
   Genes: INITIALGAPFILLING

129. anteisoheptadecanoyl-glycerol-3-phosphate O-acyltransferase (rxn10206), EC 2.3.1.15
   Glycerol-3-phosphate + fa12coa => CoA + 1-anteisoheptadecanoyl-sn-glycerol 3-phosphate  (cytosol)
   Genes: peg.1276 and peg.1801

130. 12-methyl-tetra-decanoyl-ACP:[acyl-carrier-protein] transferase (rxn05451), EC 2.3.1.0
   CoA + 12-methyl-tetra-decanoyl-ACP <=> fa4coa + ACP  (cytosol)
   Genes: peg.1800

131. 15-methyl-hexa-decanoyl-ACP:[acyl-carrier-protein] transferase (rxn05454), EC 2.3.1.0
   CoA + 15-methyl-hexa-decanoyl-ACP <=> fa11coa + ACP  (cytosol)
   Genes: peg.1800

132. isoheptadecanoyl-1-acylglycerol-3-phosphate O-acyltransferase (rxn10214), EC 2.3.1.51
   fa11coa + 1-isoheptadecanoyl-sn-glycerol 3-phosphate => CoA + 1,2-diisoheptadecanoyl-sn-glycerol 3-phosphate  (cytosol)
   Genes: peg.1639

133. isoheptadecanoyl-phosphatidate cytidylyltransferase (rxn10220), EC 2.7.7.41
   CTP + 1,2-diisoheptadecanoyl-sn-glycerol 3-phosphate <=> PPi + CDP-1,2-diisoheptadecanoylglycerol  (cytosol)
   Genes: peg.1308

134. isoheptadecanoyl-CDPdiacylglycerol:sn-glycerol-3-phosphate 3-phosphatidyltransferase (rxn10259), EC 2.7.8.5
   Glycerol-3-phosphate + CDP-1,2-diisoheptadecanoylglycerol <=> CMP + Diisoheptadecanoylphosphatidylglycerophosphate  (cytosol)
   Genes: peg.1388

135. isoheptadecanoyl-Phosphatidylglycerophosphate phosphohydrolase (rxn10265), EC 3.1.3.27
   H2O + Diisoheptadecanoylphosphatidylglycerophosphate => Phosphate + H+ + Diisoheptadecanoylphosphatidylglycerol  (cytosol)
   Genes: INITIALGAPFILLING

136. isoheptadecanoyl-Diacylglycerol kinase (rxn10253), EC 2.7.1.107
   ATP + 1,2-Diisoheptadecanoyl-sn-glycerol <=> ADP + 1,2-diisoheptadecanoyl-sn-glycerol 3-phosphate  (cytosol)
   Genes: peg.1456

137. isoheptadecanoyl-glycerol-3-phosphate O-acyltransferase (rxn10205), EC 2.3.1.15
   Glycerol-3-phosphate + fa11coa => CoA + 1-isoheptadecanoyl-sn-glycerol 3-phosphate  (cytosol)
   Genes: peg.1276 and peg.1801

138. stearyl-ACP:[acyl-carrier-protein] transferase (rxn05459), EC 2.3.1.3
   CoA + Octodecanoyl-ACP <=> strcoa + ACP  (cytosol)
   Genes: peg.1800

139. stearoyl-1-acylglycerol-3-phosphate O-acyltransferase (rxn10213), EC 2.3.1.51
   strcoa + 1-octadecanoyl-sn-glycerol 3-phosphate => CoA + 1,2-dioctadecanoyl-sn-glycerol 3-phosphate  (cytosol)
   Genes: peg.1639

140. CDP-diacylglycerol synthetase (n-C18:0) (rxn08311), EC 2.7.7.41
   CTP + 1,2-dioctadecanoyl-sn-glycerol 3-phosphate <=> PPi + CDP-1,2-dioctadecanoylglycerol  (cytosol)
   Genes: peg.1308

141. diacylglycerol kinase (n-C18:0) (rxn08299), EC 2.7.1.107
   ATP + 1,2-Diacyl-sn-glycerol dioctadecanoyl <=> ADP + 1,2-dioctadecanoyl-sn-glycerol 3-phosphate  (cytosol)
   Genes: peg.1456

142. stearoyl-glycerol-3-phosphate O-acyltransferase (rxn10204), EC 2.3.1.15
   Glycerol-3-phosphate + strcoa => CoA + 1-octadecanoyl-sn-glycerol 3-phosphate  (cytosol)
   Genes: peg.1276 and peg.1801

143. 1-octadecanoyl-sn-glycerol 3-phosphate O-acyltransferase (n-C18:0) (rxn08088), EC 2.3.1.51
   Octadecanoyl-ACP + 1-octadecanoyl-sn-glycerol 3-phosphate => ACP + 1,2-dioctadecanoyl-sn-glycerol 3-phosphate  (cytosol)
   Genes: peg.1639